Model Exported from COBRA Toolbox (emilpaulitz/PCM): MetaCyc:NAD salvage pathway V (PNC V cycle)
Organism: an organism or community that the file does not name
4 reactions.

- H2O, water + H+, proton + Nicotinamide -> Ammonia + Nicotinate in the chloroplast. nicotinamide amidohydrolase (EC 3.5.1.19), no gene assigned. Evidence and GPR from Uniprot or BRENDA
- H2O, water + Adenosine 5-triphosphate + 5-Phosphoribosyl 1-pyrophosphate + Nicotinate -> Adenosine 5-diphosphate + Orthophosphate + Diphosphate, Pyrophosphate + H+, proton + Nicotinic acid ribonucleotide in the chloroplast. 5-phospho-alpha-D-ribose 1-diphosphate:nicotinate ligase (ADP, diphosphate-forming) (EC 6.3.4.21), no gene assigned. Evidence and GPR from Uniprot or BRENDA
- Adenosine 5-triphosphate + H+, proton + Nicotinic acid ribonucleotide -> Diphosphate, Pyrophosphate + Deamino-NAD+ in the chloroplast. ATP:nicotinamide-nucleotide adenylyltransferase (EC 2.7.7.1, 2.7.7.18), no gene assigned. Evidence and GPR from Uniprot or BRENDA
- H2O, water + Adenosine 5-triphosphate + Glutamine + Deamino-NAD+ -> Nicotinamide adenine dinucleotide + Diphosphate, Pyrophosphate + Adenosine 5-monophosphate + Glutamate + H+, proton in the chloroplast. deamido-NAD+:L-glutamine amido-ligase (AMP-forming) (EC 6.3.5.1), no gene assigned. Evidence and GPR from Uniprot or BRENDA